Pyrimidine catabolism in Bacillus subtilis subsp spizizenii DV1 B 1
Subsystem of AGORA2 Bacillus subtilis subsp spizizenii DV1 B 1, a genome-scale metabolic model of Bacillus subtilis subsp spizizenii DV1 B 1, version 2.01. It holds 10 reactions and 5 genes.

reaction | equation | compartment | EC | gene rule | PMID
DCMPDA: DCMP Deaminase | dCMP + H2O + H+ <-> dUMP + Ammonium | cytosol | 3.5.4.12 | GYQ_RS0112860 | -
NTD1: 5-Nucleotidase (dUMP) | dUMP + H2O -> Deoxyuridine + phosphate | cytosol | 3.1.3.5, 3.1.3.89 | GYQ_RS0105160 or GYQ_RS0104210 | -
NTD2: 5-Nucleotidase (UMP) | H2O + UMP -> phosphate + Uridine | cytosol | 3.1.3.5 | GYQ_RS0105160 or GYQ_RS0104210 | -
PYNP2r: Pyrimidine-Nucleoside Phosphorylase (Uracil) | phosphate + Uridine <-> alpha-D-Ribose 1-phosphate + uracil | cytosol | 2.4.2.2, 2.4.2.3 | GYQ_RS0120125 | -
PYNP1r: pyrimidine nucleoside phosphorylase cytosine | cytosine + alpha-D-Ribose 1-phosphate <-> Cytidine + phosphate | cytosol | 2.4.2.2 | GYQ_RS0120125 | -
CYTD: Cytidine Deaminase | Cytidine + H2O + H+ -> Ammonium + Uridine | cytosol | 3.5.4.5 | GYQ_RS0112705 | -
NTD3: 5-Nucleotidase (dCMP) | dCMP + H2O -> Deoxycytidine + phosphate | cytosol | 3.1.3.5, 3.1.3.89 | GYQ_RS0105160 or GYQ_RS0104210 | -
DCYTD: Deoxycytidine Deaminase | Deoxycytidine + H2O + H+ -> Deoxyuridine + Ammonium | cytosol | 3.5.4.5 | GYQ_RS0112705 | -
NTD4: 5-Nucleotidase (CMP) | CMP + H2O -> Cytidine + phosphate | cytosol | 3.1.3.5, 3.1.3.91 | GYQ_RS0105160 or GYQ_RS0104210 | -
NTD5: 5-Nucleotidase (dTMP) | dTMP + H2O -> phosphate + Thymidine | cytosol | 3.1.3.35, 3.1.3.5, 3.1.3.89 | GYQ_RS0104210 or GYQ_RS0105160 | -

Genes: GYQ_RS0112705, GYQ_RS0112860, GYQ_RS0105160, GYQ_RS0104210, GYQ_RS0120125